model_modified (SysBioChalmers/EnzymeConstrained_humanModels): Lysine metabolism
Organism: Homo sapiens
30 reactions and 50 genes.

reaction | equation | compartment | EC | gene rule | PMID
HMR_4239 | 2-oxoadipate + CoA + NAD+ => CO2 + glutaryl-CoA + H+ + NADH | mitochondria | 1.2.4.2 | DLD or OGDH or PDHX or DLST or DHTKD1 or OGDHL | -
HMR_4596 | 2-oxoadipate + glutamate <=> AKG + L-2-aminoadipate | cytosol | 2.6.1.39 | AADAT | -
HMR_6979 | AKG + N6,N6,N6-trimethyl-L-lysine + O2 => 3-hydroxy-N6,N6,N6-trimethyl-L-lysine + CO2 + succinate | cytosol | 1.14.11.8 | TMLHE | -
HMR_6980 | 3-hydroxy-N6,N6,N6-trimethyl-L-lysine + H+ => 4-trimethylammoniobutanal + glycine | cytosol | 2.1.2.1 | SHMT2 | -
HMR_6981 | 4-trimethylammoniobutanal + H2O + NAD+ => gamma-butyrobetaine + 2 H+ + NADH | cytosol | 1.2.1.47 | ALDH9A1 | -
HMR_6982 | AKG + gamma-butyrobetaine + O2 => CO2 + L-carnitine + succinate | cytosol | 1.4.11.1 | BBOX1 | -
HMR_6983 | L-lysine + AKG + 2 H+ + O2 => CO2 + H2O + procollagen-5-hydroxy-L-lysine + succinate | cytosol | 1.14.11.4 | PLOD1 or PLOD3 or PLOD2 or CERCAM | -
HMR_6984 | procollagen-5-hydroxy-L-lysine + UDP-galactose => 5-(D-galactosyloxy)-L-lysine-procollagen + UDP | cytosol | 2.4.1.50 | PLOD3 or COLGALT1 or COLGALT2 | -
HMR_6985 | 5-(D-galactosyloxy)-L-lysine-procollagen + UDP-glucose => 1,2-D-glucosyl-5-D-(galactosyloxy)-L-lysine-procollagen + UDP | cytosol | 2.4.1.66 | PLOD3 | -
HMR_4599 | 2-oxoadipate + lipoamide => CO2 + S-glutaryldihydrolipoamide | mitochondria | 1.2.4.2 | OGDH or DHTKD1 or OGDHL | -
HMR_6415 | CoA + S-glutaryldihydrolipoamide => dihydrolipoamide + glutaryl-CoA | mitochondria | 2.3.1.61 | DLST | -
HMR_4737 | 2-aminoadipate 6-semialdehyde + H2O + NAD+ => H+ + L-2-aminoadipate + NADH | cytosol | 1.2.1.31 | ALDH7A1 | -
HMR_6974 | lysine => L-lysine + H2O | cytosol | - | - | -
HMR_6975: HMR 6975 | L-lysine + SAM => N6-methyl-L-lysine + SAH | cytosol | 2.1.1.43 | KMT2E or KMT2C or SETD1A or SUV39H1 or DOT1L or NSD2 or KMT5B or ASH1L or KMT2A or KMT5C or SETDB2 or SETD1B or SETDB1 or NSD3 or SUV39H2 or KMT2D or SETMAR or EHMT1 or SETD2 or KMT5A or SMYD3 or EHMT2 | -
HMR_6976: S-Adenosyl-L-Methionine:Cytochrome-C-L-Lysine N6-Methyltransferase | N6-methyl-L-lysine + SAM => N6,N6-dimethyl-L-lysine + SAH | cytosol | 2.1.1.43 | KMT2E or KMT2C or SETD1A or SUV39H1 or DOT1L or NSD2 or KMT5B or ASH1L or KMT2A or KMT5C or SETDB2 or SETD1B or SETDB1 or NSD3 or SUV39H2 or KMT2D or SETMAR or EHMT1 or SETD2 or KMT5A or SMYD3 or EHMT2 | -
HMR_6977: S-Adenosyl-L-Methionine:Cytochrome-C-L-Lysine N6-Methyltransferase | N6,N6-dimethyl-L-lysine + H+ + SAM => N6,N6,N6-trimethyl-L-lysine + SAH | cytosol | 2.1.1.43 | KMT2E or KMT2C or SETD1A or SUV39H1 or DOT1L or NSD2 or KMT5B or ASH1L or KMT2A or KMT5C or SETDB2 or SETD1B or SETDB1 or NSD3 or SUV39H2 or KMT2D or SETMAR or EHMT1 or SETD2 or KMT5A or SMYD3 or EHMT2 | -
HMR_6978: Signal Peptidase I | N6,N6,N6-trimethyl-L-lysine + H2O => 2 H+ + N6,N6,N6-trimethyl-L-lysine | cytosol | 3.4.21.89, 3.4.-.- | SPCS1 or SPCS2 or SPCS3 or SEC11A or SEC11C | -
HMR_8017 | H2O + lysine + O2 => 6-amino-2-oxohexanoate + H2O2 + NH3 | peroxisome | - | - | -
HMR_8018 | 6-amino-2-oxohexanoate => delta1-piperideine-2-carboxylate + H2O | peroxisome | - | - | -
HMR_8019 | delta1-piperideine-2-carboxylate + H+ + NADH => L-pipecolate + NAD+ | peroxisome | - | - | -
HMR_8021 | L-pipecolate + O2 => 1-piperideine-6-carboxylate + H2O2 | peroxisome | 1.5.3.1, 1.5.3.7 | PIPOX | -
HMR_8025 | L-lysine + SAM => histone-N6-methyl-L-lysine + SAH | nucleus | 2.1.1.43 | KMT2E or KMT2C or SETD1A or SUV39H1 or DOT1L or EZH2 or EZH1 or NSD2 or KMT5B or ASH1L or KMT2A or KMT5C or SETDB2 or SETD1B or SETDB1 or NSD3 or SUV39H2 or KMT2D or SETMAR or EHMT1 or SETD2 or KMT5A or EHMT2 | -
HMR_8026 | histone-N6-methyl-L-lysine + SAM => N6,N6-dimethyl-L-lysine + SAH | nucleus | 2.1.1.43 | KMT2E or KMT2C or SETD1A or SUV39H1 or DOT1L or EZH2 or EZH1 or NSD2 or KMT5B or ASH1L or KMT2A or KMT5C or SETDB2 or SETD1B or SETDB1 or NSD3 or SUV39H2 or KMT2D or SETMAR or EHMT1 or SETD2 or KMT5A or EHMT2 | -
HMR_8027 | N6,N6-dimethyl-L-lysine + SAM => N6,N6,N6-trimethyl-L-lysine + SAH | nucleus | 2.1.1.43 | KMT2E or KMT2C or SETD1A or SUV39H1 or DOT1L or EZH2 or EZH1 or NSD2 or KMT5B or ASH1L or KMT2A or KMT5C or SETDB2 or SETD1B or SETDB1 or NSD3 or SUV39H2 or KMT2D or SETMAR or EHMT1 or SETD2 or KMT5A or EHMT2 | -
HMR_8029 | N6,N6,N6-trimethyl-L-lysine + H2O => H+ + N6,N6,N6-trimethyl-L-lysine + peptide sans lysine | endoplasmic reticulum | 3.4.21.89, 3.4.-.- | SPCS1 or SPCS2 or SPCS3 or SEC11A or SEC11C | -
HMR_4288 | AKG + H+ + lysine + NADPH => H2O + NADP+ + saccharopine | mitochondria | 1.5.1.8 | AASS | -
HMR_4667 | H2O + NAD+ + saccharopine => 2-aminoadipate 6-semialdehyde + glutamate + H+ + NADH | mitochondria | 1.5.1.9 | AASS or SCCPDH | -
HMR_4739 | 2-aminoadipate 6-semialdehyde + H2O + NAD+ => H+ + L-2-aminoadipate + NADH | mitochondria | 1.2.1.31 | ALDH7A1 | -
HMR_4597 | 2-oxoadipate + glutamate <=> AKG + L-2-aminoadipate | mitochondria | 2.6.1.39 | AADAT | -
HMR_4668 | H2O + NADP+ + saccharopine => 2-aminoadipate 6-semialdehyde + glutamate + H+ + NADPH | mitochondria | 1.5.1.10 | AASS | -